Escherichia coli 042 (maitevs/proyecto_redes): Starch and sucrose metabolism
Organism: Escherichia coli 042
9 reactions and 11 genes.
The model file names no subsystems; reactions are grouped by the subsystem or pathway that their identifiers have in BiGG, VMH, KEGG or MetaCyc, so a group may be only a fragment of its pathway.

1. UDPglucose Pyrophosphohydrolase (UDPGP), EC 3.6.1.45, 3.6.1.8, 3.6.1.9
   H2O + UDPglucose => D-Glucose 1-phosphate + 2 H+ + UMP  (cytosol)
   Genes: EC042_RS02715

2. 3 phospho D glyceroyl phosphate alpha D glucose 1 phosphate 6 phosphotransferase (G16BPS)
   3-Phospho-D-glyceroyl phosphate + D-Glucose 1-phosphate <=> 3-Phospho-D-glycerate + D-Glucose 1,6-Bisphosphate + H+  (cytosol)
   Genes: EC042_RS22890

3. 1,4-beta-D-Glucan glucohydrolase (BGLA), EC 3.2.1.21, 3.2.1.74
   Cellobiose + H2O => 2 D-glucose  (cytosol)
   Genes: WP_000871518.1

4. Beta-glucosidase (methyl-alpha-D-glucoside) (MADGBG)
   H2O + Alpha-Methyl-D-glucoside <=> D-glucose + Methanol  (cytosol)
   Genes: WP_000871518.1

5. Beta-glucosidase (MBDGBG)
   H2O + Beta-Methylglucoside <=> D-glucose + Methanol  (cytosol)
   Genes: WP_000871518.1

6. Sucrose:sucrose 1F-beta-D-fructosyltransferase (S1FBFRCTSLT)
   2 Sucrose <=> 1F-beta-D-fructosylsucrose + D-glucose  (cytosol)
   Genes: WP_001305916.1 or EC042_RS05360

7. Alpha-Glucosidase (MALT), EC 3.2.1.20
   H2O + Maltose => 2 D-glucose  (cytosol)
   Genes: (WP_000695464.1 or WP_000380869.1) or EC042_RS02285

8. Maltose-6-phosphate hydrolase (MALT6PH)
   H2O + Maltose 6-phosphate => D-Glucose 6-phosphate + D-glucose  (cytosol)
   Genes: EC042_RS21460

9. Beta-glucoside kinase, cellobiose kinase (CELLBK)
   ATP-energy + Cellobiose => 6-Phospho-beta-D-glucosyl-(1,4)-D-glucose + ADP + H+  (cytosol)
   Genes: EC042_RS06190 or WP_001116587.1

Genes: EC042_RS02715, WP_000871518.1, WP_000695464.1, WP_000380869.1, EC042_RS02285, EC042_RS21460, EC042_RS22890, EC042_RS06190, WP_001116587.1, WP_001305916.1, EC042_RS05360